One subsystem of AGORA2 Helicobacter pylori HP116Bi, a genome-scale metabolic model of Helicobacter pylori HP116Bi, version 2.01: 3 reactions and 7 genes.
Reactions are grouped by the subsystem they have in other AGORA2 strains.

reaction | equation | compartment | EC | gene rule | PMID
2-dehydro-3-deoxy-6-phosphogalactonate aldolase | 2-Dehydro-3-deoxy-D-galactonate 6-phosphate <=> Glyceraldehyde 3-phosphate + Pyruvate | cytoplasm | 4.1.2.21 | HMPREF1437_RS06100 or WP_025450413.1 or HMPREF1437_RS04090 or WP_001980996.1 | -
UTP-Glucose-1-Phosphate Uridylyltransferase | D-Glucose 1-phosphate + proton + UTP <=> Diphosphate + UDPglucose | cytoplasm | 2.7.7.9 | WP_001962796.1 or HMPREF1437_RS05405 | -
UDPglucose 4-Epimerase | UDPglucose <=> UDP-D-galactose(2-) | cytoplasm | 5.1.3.2 | HMPREF1437_RS10305 | -

Subsystem: Galactose metabolism